D. longicatena H1 (complicatedZ/CGP): molybdenum cofactor biosynthesis
Organism: an organism or community that the file does not name
6 reactions and 7 genes.
The model file names no subsystems; reactions are grouped by the subsystem or pathway that their identifiers have in BiGG, VMH, KEGG or MetaCyc, so a group may be only a fragment of its pathway.

reaction | equation | compartment | EC | gene rule | PMID
rxn45425_c0 | S-Adenosyl-L-methionine + GTP + A(H2) <-> L-Methionine + H+ + 5'-Deoxyadenosine + an oxidized electron carrier + (8S)-3',8-cyclo-7,8-dihydroguanosine 5'-triphosphate | cytosol | 4.1.99.22 | AJKBPMOI_01421 | -
rxn45996_c0 | H2O + (8S)-3',8-cyclo-7,8-dihydroguanosine 5'-triphosphate <-> PPi + 8-amino-2,12,12-trihydroxy-4,4a,5a,6,9,10,11,11a,12,12a-decahydro-[1,3,2]dioxaphosphinino[4',5':5,6]pyrano[3,2-g]pteridine 2-oxide | cytosol | 4.6.1.17 | AJKBPMOI_01422 | -
rxn41896_c0 | H2O + 8-amino-2,12,12-trihydroxy-4,4a,5a,6,9,10,11,11a,12,12a-decahydro-[1,3,2]dioxaphosphinino[4',5':5,6]pyrano[3,2-g]pteridine 2-oxide + 2 Thiocarboxylated-MPT-synthases <-> 4 H+ + Molybdopterin + 2 C-terminal Gly-Gly residue | cytosol | 2.8.1.12 | AJKBPMOI_00714 | -
thiocarboxylated molybdopterin synthase:cyclic pyranopterin monophosphate sulfurtransferase | Molybdopterin + 2 MPT-Synthases [c0] -> H2O + 8-amino-2,12,12-trihydroxy-4,4a,5a,6,9,10,11,11a,12,12a-decahydro-[1,3,2]dioxaphosphinino[4',5':5,6]pyrano[3,2-g]pteridine 2-oxide + 2 Thiocarboxylated-MPT-synthases | cytosol | 2.8.1.12 | AJKBPMOI_00714 | -
ATP:molybdopterin adenylyltransferase | ATP + Molybdopterin <-> PPi + 5'-O-{[({[(5aR,8R,9aR)-2-amino-4-oxo-6-sulfanyl-7-sulfido-3,5,5a,8,9a,10-hexahydro-4H-pyrano[3,2-g]pteridin-8-yl]methoxy}phosphinato)oxy]phosphinato}adenosine | cytosol | 2.7.7.75 | AJKBPMOI_01264 or AJKBPMOI_01420 | -
adenylyl-molybdopterin:molybdate molybdate transferase (AMP-forming) | H+ + Molybdate + 5'-O-{[({[(5aR,8R,9aR)-2-amino-4-oxo-6-sulfanyl-7-sulfido-3,5,5a,8,9a,10-hexahydro-4H-pyrano[3,2-g]pteridin-8-yl]methoxy}phosphinato)oxy]phosphinato}adenosine -> H2O + AMP + Mo-molybdopterin | cytosol | 2.10.1.1 | AJKBPMOI_01423 or AJKBPMOI_01424 | -